Vitamin A metabolism in Bacillus cereus MSX A1
Subsystem of AGORA2 Bacillus cereus MSX A1, a genome-scale metabolic model of Bacillus cereus MSX A1, version 2.01. It holds 4 reactions and 12 genes.

reaction | equation | compartment | EC | gene rule | PMID
RDH1: Retinol Dehydrogenase (All-Trans) | NAD+ + All-trans-Retinol <=> H+ + NADH + All-trans-Retinal | cytosol | 1.1.1.1, 1.1.1.105 | II5_RS28355 or II5_RS11690 or WP_000644523.1 or II5_RS02895 or WP_000901738.1 or II5_RS13735 or WP_001158664.1 or WP_002162791.1 or WP_000645236.1 | -
RETI1: Retinol Isomerase (11-Cis) | All-trans-Retinol <=> 11-cis-retinol | cytosol | 5.2.1.7 | WP_001231042.1 | -
HMR_6671: Long-Chain-Alcohol O-Fatty-Acyltransferase | Palmitoyl-CoA (n-C16:0CoA) + 11-cis-retinol <=> 11-Cis-Retinyl-Palmitate + CoA | cytosol | 2.3.1.75, 2.3.1.76, 2.3.1.135 | II5_RS25635 or WP_000067215.1 | -
RTNLAT: Acyl-CoA:retinol O-acyltransferase | Acyl coenzyme A + All-trans-Retinol <=> Retinyl Ester + CoA + H+ | cytosol | - | WP_000067215.1 or II5_RS25635 | -